AGORA2 Salmonella enterica subsp enterica serovar Montevideo str CT 02035320: Nucleotide salvage pathway
Organism: Salmonella enterica subsp enterica serovar Montevideo str CT 02035320
4 reactions and 4 genes.

1. Adenine Phosphoribosyltransferase (ADPT), EC 2.4.2.7, 2.4.2.8
   Adenine + 5-Phospho-alpha-D-ribose 1-diphosphate → AMP + Diphosphate  (cytosol)
   Genes: QX46_RS03655
   Rhea 16612; KEGG R00190; MetaNetX MNXR95482

2. Guanine Phosphoribosyltransferase (GUAPRT), EC 2.4.2.22, 2.4.2.7, 2.4.2.8
   Guanine + 5-Phospho-alpha-D-ribose 1-diphosphate → GMP + Diphosphate  (cytosol)
   Genes: QX46_RS20270 or QX46_RS02895
   Rhea 25427; KEGG R01229; MetaNetX MNXR100409

3. Hypoxanthine Phosphoribosyltransferase (Hypoxanthine) (HXPRT), EC 2.4.2.8
   Hypoxanthine + 5-Phospho-alpha-D-ribose 1-diphosphate → IMP + Diphosphate  (cytosol)
   Genes: QX46_RS20270
   Rhea 17976; KEGG R01132; MetaNetX MNXR100752

4. uracil phosphoribosyltransferase (UPPRT), EC 2.4.2.9
   5-Phospho-alpha-D-ribose 1-diphosphate + uracil → Diphosphate + UMP  (cytosol)
   Genes: QX46_RS05220 and unknown gene
   KEGG R00966; MetaNetX MNXR105142

Genes: QX46_RS03655, QX46_RS20270, QX46_RS02895, QX46_RS05220